Organism: Bacteroides fragilis 638R
Category: Metabolite Pathway / Metabolic
Propagated by homology from SMP0001017

Description:
Phospholipids are membrane components in E. coli. The major phospholipids of E. coli are phosphatidylethanolamine, phosphatidylglycerol, and cardiolipin. All phospholipids contain sn-glycerol-3-phosphate esterified with fatty acids at the sn-1 and sn-2 positions. The reaction starts from a glycerone phosphate (dihydroxyacetone phosphate) produced in glycolysis. The glycerone phosphate is transformed into an sn-glycerol 3-phosphate (glycerol 3 phosphate) by NADPH-driven glycerol-3-phosphate dehydrogenase. sn-Glycerol 3-phosphate is transformed to a 1-acyl-sn-glycerol 3-phosphate (lysophosphatidic acid). This can be achieved by an sn-glycerol-3-phosphate acyltransferase that interacts either with a long-chain acyl-CoA or with an acyl-[acp]. The 1-acyl-sn-glycerol 3-phosphate is transformed into a 1,2-diacyl-sn-glycerol 3-phosphate (phosphatidic acid) through a 1-acylglycerol-3-phosphate O-acyltransferase. This compound is then converted into a CPD-diacylglycerol through a CTP phosphatidate cytididyltransferase. CPD-diacylglycerol can be transformed either into an L-1-phosphatidylserine or an L-1-phosphatidylglycerol-phosphate through a phosphatidylserine synthase or a phosphatidylglycerophosphate synthase, respectively. The L-1-phosphatidylserine transforms into L-1-phosphatidylethanolamine through a phosphatidylserine decarboxylase. On the other hand, L-1-phosphatidylglycerol-phosphate gets transformed into an L-1-phosphatidyl-glycerol through a phosphatidylglycerophosphatase. These 2 products combine to produce a cardiolipin and an ethanolamine. The L-1 phosphatidyl-glycerol can also interact with cardiolipin synthase resulting in a glycerol and a cardiolipin.

Pathway: Phospholipid Biosynthesis (SMP0463189)